Starch and sucrose metabolism in Lacticaseibacillus paracasei
Subsystem of Lactobacillus paracasei strain LC-Ikematsu (Tjmoutinho/Lactobacillus), a genome-scale metabolic model of Lacticaseibacillus paracasei. It holds 11 reactions and 16 genes.
The model file names no subsystems; reactions are grouped by the subsystem or pathway that their identifiers have in BiGG, VMH, KEGG or MetaCyc, so a group may be only a fragment of its pathway.

1. ATP:alpha-D-glucose-1-phosphate adenylyltransferase, EC 2.7.7.27
   ATP + Glucose-1-phosphate <-> PPi + ADPglucose  (cytosol)
   Genes: 1597__SBML_DOT5SBML_DOT__peg_._1384 and 1597__SBML_DOT5SBML_DOT__peg_._1385

2. alpha,alpha-Trehalose:orthophosphate beta-D-glucosyltransferase, EC 2.4.1.64
   Phosphate + TRHL <-> D-Glucose + beta-D-Glucose 1-phosphate  (cytosol)
   Genes: 1597__SBML_DOT5SBML_DOT__peg_._2926

3. Maltose:phosphate 1-beta-D-glucosyltransferase, EC 2.4.1.8
   Phosphate + Maltose <-> D-Glucose + beta-D-Glucose 1-phosphate  (cytosol)
   Genes: 1597__SBML_DOT5SBML_DOT__peg_._2926

4. alpha,alpha-Trehalose-6-phosphate phosphoglucohydrolase, EC 3.2.1.122, 3.2.1.93
   H2O + Trehalose 6-phosphate <-> D-Glucose + D-glucose-6-phosphate  (cytosol)
   Genes: 1597__SBML_DOT5SBML_DOT__peg_._2536 or 1597__SBML_DOT5SBML_DOT__peg_._2941 or 1597__SBML_DOT5SBML_DOT__peg_._391

5. Maltodextrin glucosidase (maltotriose), EC 2.4.1.8, 3.2.1.20
   H2O + Amylotriose <-> D-Glucose + Maltose  (cytosol)
   Genes: 1597__SBML_DOT5SBML_DOT__peg_._1167 or 1597__SBML_DOT5SBML_DOT__peg_._2928

6. maltose glucohydrolase, EC 3.2.1.20
   H2O + Maltose -> 2 D-Glucose  (cytosol)
   Genes: (1597__SBML_DOT5SBML_DOT__peg_._1167 or 1597__SBML_DOT5SBML_DOT__peg_._2928) or 1597__SBML_DOT5SBML_DOT__peg_._2538 or (1597__SBML_DOT5SBML_DOT__peg_._1156 or 1597__SBML_DOT5SBML_DOT__peg_._2796)

7. beta-D-Glucose 1-phosphate 1,6-phosphomutase, EC 5.4.2.6
   beta-D-Glucose 1-phosphate <-> beta-D-Glucose 6-phosphate  (cytosol)
   Genes: 1597__SBML_DOT5SBML_DOT__peg_._2925 or 1597__SBML_DOT5SBML_DOT__peg_._2925

8. cellobiose glucohydrolase, EC 3.2.1.21
   H2O + CELB -> 2 beta-D-Glucose  (cytosol)
   Genes: 1597__SBML_DOT5SBML_DOT__peg_._2263 or 1597__SBML_DOT5SBML_DOT__peg_._477

9. 3-phospho-D-glyceroyl-phosphate:alpha-D-glucose-1-phosphate 6-phosphotransferase, EC 2.7.1.106
   H+ + Glucose-1-phosphate + 1,3-Bisphospho-D-glycerate <-> 3-Phosphoglycerate + alpha-D-glucose-1,6-biphosphate  (cytosol)
   Genes: 1597__SBML_DOT5SBML_DOT__peg_._1232

10. Maltose-6'-phosphate 6-phosphoglucohydrolase, EC 3.2.1.122
   H2O + maltose-6-phosphate -> D-Glucose + D-glucose-6-phosphate  (cytosol)
   Genes: 1597__SBML_DOT5SBML_DOT__peg_._1177

11. cellobiose glucohydrolase, EC 3.2.1.21, 3.2.1.74
   H2O + CELB -> 2 D-Glucose  (cytosol)
   Genes: 1597__SBML_DOT5SBML_DOT__peg_._2263 or 1597__SBML_DOT5SBML_DOT__peg_._477